One subsystem of NeL2_transposed_filled_constrained (YahyaFarooqi/AntiGEM), a genome-scale metabolic model of Bacillus subtilis subsp. subtilis str. 168: 7 reactions and 9 genes.
The model file names no subsystems; reactions are grouped by the subsystem or pathway that their identifiers have in BiGG, VMH, KEGG or MetaCyc, so a group may be only a fragment of its pathway.

reaction | equation | compartment | EC | gene rule | PMID
B-ketoacyl synthetase (Iso-C14:0) | 14 H+ + Isobutyryl-CoA + 5 Malonyl CoA + 10 NADPH -> 5 CO2 + 6 CoA + Fatty acid (Iso-C14:0) + 4 H2O + 10 NADP+ | cytosol | 2.3.1.41 | (fabD and fabF and fabG and fabHA and fabI and ycsD) or (fabD and fabF and fabG and fabHB and fabL and fabZ) | -
B-ketoacyl synthetase (octadecanoate) | Acetyl-CoA + 23 H+ + 8 Malonyl CoA + 16 NADPH -> 8 CO2 + 9 CoA + 7 H2O + 16 NADP+ + Octadecanoate (n-C18:0) | cytosol | 2.3.1.41 | (fabD and fabF and fabG and fabHA and fabI and ycsD) or (fabD and fabF and fabG and fabHB and fabL and fabZ) | -
B-ketoacyl synthetase (Iso-C15:0) | 14 H+ + Isovaleryl-CoA + 5 Malonyl CoA + 10 NADPH -> 5 CO2 + 6 CoA + Fatty acid (Iso-C15:0) + 4 H2O + 10 NADP+ | cytosol | 2.3.1.41 | (fabD and fabF and fabG and fabHB and fabL and fabZ) or (fabD and fabF and fabG and fabHA and fabI and ycsD) | -
B-ketoacyl synthetase (Anteiso-C15:0) | 2-Methylbutanoyl-CoA + 14 H+ + 5 Malonyl CoA + 10 NADPH -> 5 CO2 + 6 CoA + Fatty acid (Anteiso-C15:0) + 4 H2O + 10 NADP+ | cytosol | 2.3.1.41 | (fabD and fabF and fabG and fabHA and fabI and ycsD) or (fabD and fabF and fabG and fabHB and fabL and fabZ) | -
B-ketoacyl synthetase (Iso-C16:0) | 17 H+ + Isobutyryl-CoA + 6 Malonyl CoA + 12 NADPH -> 6 CO2 + 7 CoA + Fatty acid (iso-C16:0) + 5 H2O + 12 NADP+ | cytosol | 2.3.1.41 | (fabD and fabF and fabG and fabHA and fabI and ycsD) or (fabD and fabF and fabG and fabHB and fabL and fabZ) | -
B-ketoacyl synthetase (Iso-C17:0) | 17 H+ + Isovaleryl-CoA + 6 Malonyl CoA + 12 NADPH -> 6 CO2 + 7 CoA + Fatty acid (Iso-C17:0) + 5 H2O + 12 NADP+ | cytosol | 2.3.1.41 | (fabD and fabF and fabG and fabHA and fabI and ycsD) or (fabD and fabF and fabG and fabHB and fabL and fabZ) | -
B-ketoacyl synthetase (Anteiso-C17:0) | 2-Methylbutanoyl-CoA + 17 H+ + 6 Malonyl CoA + 12 NADPH -> 6 CO2 + 7 CoA + Fatty acid (Anteiso-C17:0) + 5 H2O + 12 NADP+ | cytosol | 2.3.1.41 | (fabD and fabF and fabG and fabI and ycsD) or (fabD and fabF and fabG and fabHB and fabL and fabZ) | -

Genes: fabD, fabF, fabG, fabHA, fabI, ycsD, fabHB, fabL, fabZ

Subsystem: Fatty acid synthesis